MegaModel for ASV00190;seqs=154591;samples=417 from 1 members (ModelSEED/MicrobiomeNotebooks): Pentose phosphate pathway
Organism: Clostridium sp. SS2/1
11 reactions and 30 genes.
The model file names no subsystems; reactions are grouped by the subsystem or pathway that their identifiers have in BiGG, VMH, KEGG or MetaCyc, so a group may be only a fragment of its pathway.

1. alpha-D-Glucose 6-phosphate ketol-isomerase (G6PI), EC 5.3.1.9
   D-Glucose 6-phosphate <-> beta-D-glucose 6-phosphate  (cytosol)
   Genes: 411484.7.peg.2434

2. D-Ribulokinase (RBK_D), EC 2.7.1.47
   D-ribulose + ATP -> ADP + proton + D-ribulose 5-phosphate(2-)  (cytosol)
   Genes: 411484.7.peg.850

3. Ribulose 5-Phosphate 3-Epimerase (RPE), EC 5.1.3.1
   D-ribulose 5-phosphate(2-) <-> D-xylulose 5-phosphate(2-)  (cytosol)
   Genes: 411484.7.peg.1249 or 411484.7.peg.2161 or 411484.7.peg.2542 or 411484.7.peg.957

4. Transketolase (TKT1), EC 2.2.1.1
   alpha-D-Ribose 5-phosphate + D-xylulose 5-phosphate(2-) <-> Glyceraldehyde 3-phosphate + Sedoheptulose 7-phosphate  (cytosol)
   Genes: 411484.7.2815_44.peg or 411484.7.2816_43.peg

5. 2-Deoxy-D-ribose-5-phosphate acetaldehyde-lyase (DRPAr), EC 4.1.2.4
   2-deoxy-D-ribose 5-phosphate(2-) <-> Glyceraldehyde 3-phosphate + Acetaldehyde  (cytosol)
   Genes: (411484.7.peg.10 and 411484.7.peg.779) or 411484.7.peg.2667 or 411484.7.peg.2794 or 411484.7.peg.929

6. Transaldolase (TALA), EC 2.2.1.2
   Glyceraldehyde 3-phosphate + Sedoheptulose 7-phosphate <-> D-Erythrose 4-phosphate + D-Fructose 6-phosphate  (cytosol)
   Genes: 411484.7.2814_41.peg

7. Sedoheptulose 1,7-bisphosphate D-glyceraldehyde-3-phosphate-lyase (FBA3), EC 4.1.2.13
   Sedoheptulose 1,7-bisphosphate <-> Dihydroxyacetone phosphate + D-Erythrose 4-phosphate  (cytosol)
   Genes: 411484.7.peg.1047 or 411484.7.peg.1124 or (411484.7.peg.1179 and 411484.7.peg.1899) or 411484.7.peg.1307 or 411484.7.peg.143 or 411484.7.peg.2177 or 411484.7.peg.2664

8. Transketolase (TKT2), EC 2.2.1.1
   D-Erythrose 4-phosphate + D-xylulose 5-phosphate(2-) <-> D-Fructose 6-phosphate + Glyceraldehyde 3-phosphate  (cytosol)
   Genes: 411484.7.2815_44.peg or 411484.7.2816_43.peg

9. ATPSedoheptulose 7-phosphate 1-phosphotransferase (PFK_3), EC 2.7.1.11
   Sedoheptulose 7-phosphate + ATP -> ADP + proton + Sedoheptulose 1,7-bisphosphate  (cytosol)
   Genes: 411484.7.peg.1121 or 411484.7.peg.2441 or 411484.7.peg.747

10. Ribose-5-Phosphate Isomerase (RPI), EC 5.3.1.6
   alpha-D-Ribose 5-phosphate <-> D-ribulose 5-phosphate(2-)  (cytosol)
   Genes: 411484.7.136_40.peg or 411484.7.1903_40.peg or 411484.7.2577_40.peg or 411484.7.741_39.peg

11. 2-Deoxy-D-Ribose 1-Phosphate 1, 5-Phosphomutase Ec:5.4.2.7 (r0570)
   2-Deoxy-D-ribose 1-phosphate <-> 2-deoxy-D-ribose 5-phosphate(2-)  (cytosol)
   Genes: 411484.7.peg.2197

Genes: 411484.7.peg.10, 411484.7.peg.779, 411484.7.peg.2667, 411484.7.peg.2794, 411484.7.peg.929, 411484.7.peg.1047, 411484.7.peg.1124, 411484.7.peg.1179, 411484.7.peg.1899, 411484.7.peg.1307, 411484.7.peg.143, 411484.7.peg.2177, 411484.7.peg.2664, 411484.7.peg.2434, 411484.7.peg.1121, 411484.7.peg.2441, 411484.7.peg.747, 411484.7.peg.850, 411484.7.peg.1249, 411484.7.peg.2161, 411484.7.peg.2542, 411484.7.peg.957, 411484.7.136_40.peg, 411484.7.1903_40.peg, 411484.7.2577_40.peg, 411484.7.741_39.peg, 411484.7.2814_41.peg, 411484.7.2815_44.peg, 411484.7.2816_43.peg, 411484.7.peg.2197